One subsystem of Generated by homology with MetaCyc database (JunGeng/Microbiota-D3), a genome-scale metabolic model of an organism or community that the file does not name: 3 reactions and 3 genes.

- undecaprenyl-diphospho-N-acetylmuramoyl-L-alanyl-gamma-D-glutamyl-L-lysyl- D-alanyl-D-alanine + UDP-N-acetyl-alpha-D-glucosamine → ditrans,octacis-undecaprenyldiphospho-N-acetyl-(N-acetyl-beta-D-glucosaminyl)muramoyl-L-alanyl-gamma-D-glutamyl-L-lysyl-D-alanyl-D-alanine + H+ + UDP in the system. UDP-N-acetylglucosamine--N-acetylmuramyl-(pentapeptide) pyrophosphoryl-undecaprenol N-acetylglucosamine transferase (EC 2.4.1.227), encoded by WP_012738327.1.
- 2 ditrans,octacis-undecaprenyldiphospho-N-acetyl-(N-acetylglucosaminyl)muramoyl-L-alanyl-gamma-D-isoglutaminyl-L-lysyl-(glycyl)5-D-alanyl-D-alanine → a peptidoglycan dimer (S. aureus) + H+ + di-trans,octa-cis-undecaprenyl diphosphate in the system. peptidoglycan glycosyltransferase (EC 2.4.1.129), encoded by WP_012739826.1 or WP_012740144.1.
- 2 a peptidoglycan dimer (S. aureus) → a peptidoglycan with D,D cross-link (S. aureus) + D-alanine in the system. peptidoglycan DD transpeptidase (EC 3.4.16.4), encoded by WP_012740144.1.

Subsystem: peptidoglycan biosynthesis II (staphylococci)